Amino sugar and nucleotide sugar metabolism in Yarrowia lipolytica
Subsystem of Genome-scale model of Yarrowia lipolytica W29 (yhong075-sketch/iyali26_gem), a genome-scale metabolic model of Yarrowia lipolytica. It holds 14 reactions and 20 genes.

1. ATP:D-glucosamine 6-phosphotransferase, EC 2.7.1.1, 2.7.1.-
   ATP + D-glucosamine → H+_p+1 + ADP + alpha-D-glucosamine 6-phosphate  (cytoplasm)
   Genes: COBRAProtein414 or YALI1_E18539g or COBRAProtein971

2. glutamine-fructose-6-phosphate transaminase, EC 2.6.1.16
   L-glutamine + D-fructose 6-phosphate + 2 H+_p+1 → L-glutamate + alpha-D-glucosamine 6-phosphate  (cytoplasm)
   Genes: YALI1_B27874g

3. glucosamine-6-phosphate deaminase, EC 3.5.99.6
   H2O + alpha-D-glucosamine 6-phosphate → ammonium + D-fructose 6-phosphate + 2 H+_p+1  (cytoplasm)
   Genes: YALI1_C01965g

4. phosphoglucosamine mutase, EC 5.4.2.10, 5.4.2.3
   alpha-D-glucosamine 1-phosphate + H+_p+1 ⇌ alpha-D-glucosamine 6-phosphate  (cytoplasm)
   Genes: YALI1_E35005g

5. N-acetylglucosamine-6-phosphate synthase, EC 2.3.1.4
   acetyl-CoA + alpha-D-glucosamine 6-phosphate ⇌ coenzyme A + N-acetyl-D-glucosamine 6-phosphate  (cytoplasm)
   Genes: YALI1_D25450g

6. phosphoacetylglucosamine mutase, EC 5.4.2.3
   N-acetyl-D-glucosamine 6-phosphate ⇌ N-acetyl-alpha-D-glucosamine 1-phosphate  (cytoplasm)
   Genes: YALI1_E35005g

7. UDP-N-acetylglucosamine diphosphorylase, EC 2.7.7.23
   UTP + N-acetyl-alpha-D-glucosamine 1-phosphate ⇌ 2 H+_p+1 + diphosphate + UDP-N-acetyl-alpha-D-glucosamine  (cytoplasm)
   Genes: YALI1_E03762g

8. UTP:N-acetyl-alpha-D-glucosamine-1-phosphate uridylyltransferase, EC 2.7.7.23
   H+_p+1 + UTP + N-acetyl-alpha-D-glucosamine 1-phosphate → diphosphate + UDP-N-acetyl-D-glucosamine  (cytoplasm)
   Genes: YALI1_E03762g

9. chitin synthase, EC 2.4.1.16
   UDP-N-acetyl-alpha-D-glucosamine → H+_p+1 + UDP + chitin  (cytoplasm)
   Genes: YALI1_B21313g or YALI1_D34288g or YALI1_D04055g or YALI1_C33406g or COBRAProtein239 or COBRAProtein240 or YALI1_F36415g

10. chitin deacetylase, EC 3.5.1.41
   H2O [cytoplasm] + chitin [cytoplasm] → H+_p+1 [cytoplasm] + acetate [cytoplasm] + chitosan [endosome]
   Genes: YALI1_F38476g

11. [1,4-(N-Acetyl-beta-D-glucosaminyl)]n glycanohydrolase, EC 3.2.1.14
   H2O + chitin → N-Acetyl-D-Glucosamine  (cytoplasm)
   Genes: YALI1_A02198g or YALI1_D28351g or YALI1_F06904g

12. N-Acetyl-D-Glucosamine kinase, EC 2.7.1.162
   ATP + N-Acetyl-D-Glucosamine → ADP + N-acetyl-D-glucosamine 6-phosphate  (cytoplasm)

13. N-Acetyl-D-glucosamine-6-phosphate amidohydrolase, EC 3.5.1.25
   H2O + N-acetyl-D-glucosamine 6-phosphate → acetate + alpha-D-glucosamine 6-phosphate  (cytoplasm)
   Genes: YALI1_E23988g

14. N-Acetyl-D-glucosamine 1-phosphate 1,6-phosphomutase, EC 5.4.2.3
   N-acetyl-D-glucosamine 6-phosphate ⇌ N-acetyl-alpha-D-glucosamine 1-phosphate  (cytoplasm)
   Genes: YALI1_E35005g

Genes: YALI1_F38476g, YALI1_B21313g, YALI1_D34288g, YALI1_D04055g, YALI1_C33406g, COBRAProtein239, COBRAProtein240, YALI1_F36415g, YALI1_C01965g, YALI1_B27874g, YALI1_D25450g, YALI1_E35005g, YALI1_E03762g, COBRAProtein414, YALI1_E18539g, COBRAProtein971, YALI1_E23988g, YALI1_A02198g, YALI1_D28351g, YALI1_F06904g